One subsystem of Genome-scale metabolic model of Aspergillus oryzae (rpazuki/Organisms-Of-Interest), a genome-scale metabolic model of an organism or community that the file does not name: 9 reactions.

Boundary reactions, cytosol, leaves the system: methanol; ethanol; glycerol; erythritol; D-arabinitol; xylitol; galactitol; D-mannitol; D-sorbitol.

Subsystem: Drain reactions (Alcohols)